One subsystem of AGORA2 Citrobacter freundii GTC 09479, a genome-scale metabolic model of Citrobacter freundii GTC 09479, version 2.01: 4 reactions and 11 genes.

1. geranyl-diphosphate diphosphate-lyase [(3R)-linalool-forming]
   Geranyl diphosphate + H2O <-> (3R)-Linalool + Diphosphate  (cytosol)
   Genes: H262_RS04860 or mgsA [WP_003035897.1]

2. geranial:NAD+ oxidoreductase
   H2O + NAD+ + trans-Citral <-> Geranic acid + 2 H+ + NADH  (cytosol)
   Genes: WP_003028144.1 or asd [WP_003837862.1] or H262_RS00010

3. 3-hydroxy-5-methylhex-4-enoyl-CoA:NAD+ oxidoreductase
   3-Hydroxy-5-methylhex-4-enoyl-CoA + NAD+ <-> 5-Methyl-3-oxo-4-hexenoyl-CoA + H+ + NADH  (cytosol)
   Genes: JMV71_RS12295 [WP_003843687.1] or H262_RS21195 or H262_RS15785 or H262_RS13240

4. 3-hydroxy-3-(4-methylpent-3-en-1-yl)glutaryl-CoA acetate-lyase
   3-Hydroxy-3-(4-methylpent-3-en-1-yl)glutaryl-CoA <-> 7-Methyl-3-oxo-6-octenoyl-CoA + Acetate  (cytosol)
   Genes: H262_RS14820 or nanA [WP_003844827.1]

Genes: H262_RS04860, mgsA, WP_003028144.1, asd, H262_RS00010, JMV71_RS12295, H262_RS21195, H262_RS15785, H262_RS13240, H262_RS14820, nanA

Subsystem: Geraniol degradation